A KEGG organism pathway
Organism: Aggregatibacter actinomycetemcomitans D7S-1 (Prokaryotes > Bacteria > other Gammaproteobacteria > Aggregatibacter)
Genes are placed on KEGG's reference pathway by orthology. The organism may not use every step.

Reactions
* L-Formylkynurenine => L-Kynurenine. L-Formylkynurenine + H2O <=> Formate + L-Kynurenine (R01959, EC 3.5.1.9). Catalysed by arylformamidase: D7S_01608.
* 3-Hydroxyanthranilate => Cinnavalininate. 2 3-Hydroxyanthranilate + 4 Oxygen <=> Cinnavalininate + 2 Superoxide + 2 Hydrogen peroxide + 2 H+ (R02670, EC 1.11.1.6). Catalysed by catalase: D7S_00739.
* Formylanthranilate => Anthranilate. Formylanthranilate + H2O <=> Formate + Anthranilate (R00988, EC 3.5.1.9). Catalysed by arylformamidase: D7S_01608.
* 2-Oxoadipate => Glutaryl-CoA. 2-Oxoadipate + CoA + NAD+ <=> Glutaryl-CoA + CO2 + NADH + H+ (R01933, EC 1.2.1.-). Catalysed by dihydrolipoyl dehydrogenase: D7S_00311; 2-oxoglutarate dehydrogenase E2 component (dihydrolipoamide succinyltransferase): D7S_02159.
* Acetoacetyl-CoA => Acetyl-CoA. 2 Acetyl-CoA <=> CoA + Acetoacetyl-CoA (R00238, EC 2.3.1.9). Catalysed by acetyl-CoA C-acetyltransferase: D7S_01808.
* 5-Hydroxy-N-formylkynurenine => 5-Hydroxykynurenine. 5-Hydroxy-N-formylkynurenine + H2O <=> 5-Hydroxykynurenine + Formate (R04911, EC 3.5.1.9). Catalysed by arylformamidase: D7S_01608.

This pathway is Tryptophan metabolism - Aggregatibacter actinomycetemcomitans D7S-1.
KEGG pathway aan00380
Class: Metabolism > Amino acid metabolism
